# Butanoate metabolism - Pandoraea pnomenusa
KEGG pathway prb00650
Organism: Pandoraea pnomenusa (Prokaryotes > Bacteria > Betaproteobacteria > Pandoraea)
Derived from the reference map by orthology, which does not show that the pathway is active here.
Class: Metabolism > Carbohydrate metabolism

[Ketone body biosynthesis, acetyl-CoA => acetoacetate/3-hydroxybutyrate/acetone (module M00088, partly present)]
1. Acetyl-CoA <=> Acetoacetyl-CoA. 2 Acetyl-CoA <=> CoA + Acetoacetyl-CoA (R00238, EC 2.3.1.9). Catalysed by acetyl-CoA C-acetyltransferase: X636_04365, X636_04530, X636_11080, X636_12550, X636_13555, X636_24315, X636_24625, X636_24650.
2. Acetoacetyl-CoA + Acetyl-CoA => (S)-3-Hydroxy-3-methylglutaryl-CoA. Reaction R01978. No gene is listed for this step.
3. (S)-3-Hydroxy-3-methylglutaryl-CoA => Acetoacetate + Acetyl-CoA. (S)-3-Hydroxy-3-methylglutaryl-CoA <=> Acetyl-CoA + Acetoacetate (R01360, EC 4.1.3.4). Catalysed by hydroxymethylglutaryl-CoA lyase: X636_12440.
4. Acetoacetate <=> (R)-3-Hydroxybutanoate. (R)-3-Hydroxybutanoate + NAD+ <=> Acetoacetate + NADH + H+ (R01361, EC 1.1.1.30). Catalysed by 3-hydroxybutyrate dehydrogenase: X636_00445, X636_08230, X636_17240.
5. From the product of step 3: Acetoacetate => Acetone. Reaction R01366. No gene is listed for this step.

[Further reactions]
- Succinate semialdehyde => Succinate. Succinate semialdehyde + NAD+ + H2O <=> Succinate + NADH + H+ (R00713, EC 1.2.1.16). Catalysed by succinate-semialdehyde dehydrogenase / glutarate-semialdehyde dehydrogenase: gabD (X636_01475), gabD (X636_03115), X636_14255, gabD (X636_15815).
- Succinate semialdehyde => Succinate. Succinate semialdehyde + NADP+ + H2O <=> Succinate + NADPH + H+ (R00714, EC 1.2.1.16, 1.2.1.79). Catalysed by succinate-semialdehyde dehydrogenase / glutarate-semialdehyde dehydrogenase: gabD, X636_14255.
- Acetoacetate <=> Acetoacetyl-CoA. Succinyl-CoA + Acetoacetate <=> Succinate + Acetoacetyl-CoA (R00410, EC 2.8.3.5). Catalysed by 3-oxoacid CoA-transferase subunit A: X636_00455; 3-oxoacid CoA-transferase subunit B: X636_00450.
- Propan-2-ol <=> Acetone. Propan-2-ol + NAD+ <=> Acetone + NADH + H+ (R10703, EC 1.1.1.-). Catalysed by alcohol dehydrogenase: X636_23000.
- Succinate <=> Fumarate. Quinone + Succinate <=> Hydroquinone + Fumarate (R02164, EC 1.3.5.1). Catalysed by succinate dehydrogenase flavoprotein subunit: X636_19885; succinate dehydrogenase iron-sulfur subunit: X636_19890; succinate dehydrogenase cytochrome b subunit: X636_19875; succinate dehydrogenase membrane anchor subunit: X636_19880.
- (R)-Malate <=> Pyruvate. (R)-Malate + NAD+ <=> Pyruvate + CO2 + NADH + H+ (R00215, EC 1.1.1.83). Catalysed by tartrate dehydrogenase/decarboxylase / D-malate dehydrogenase: X636_14040.
- Pyruvate => (S)-2-Acetolactate. (S)-2-Acetolactate + CO2 <=> 2 Pyruvate (R00226, EC 2.2.1.6). Catalysed by acetolactate synthase I/II/III large subunit: X636_00645, X636_16080, X636_24055; acetolactate synthase I/III small subunit: X636_00640.
- Butanal => Butanoyl-CoA. Butanal + CoA + NAD+ <=> Butanoyl-CoA + NADH + H+ (R01172, EC 1.2.1.10, 1.2.1.87). Catalysed by acetaldehyde dehydrogenase: X636_17525, X636_24970; acetaldehyde/propanal dehydrogenase: X636_07575.
- Crotonoyl-CoA => Butanoyl-CoA. Butanoyl-CoA + NAD+ <=> Crotonoyl-CoA + NADH + H+ (R01171, EC 1.3.1.44). Catalysed by enoyl-[acyl-carrier protein] reductase / trans-2-enoyl-CoA reductase (NAD+): X636_03300.
- Crotonoyl-CoA <=> (S)-3-Hydroxybutanoyl-CoA. (S)-3-Hydroxybutanoyl-CoA <=> Crotonoyl-CoA + H2O (R03026, EC 4.2.1.150, 4.2.1.17). Catalysed by enoyl-CoA hydratase: X636_07960; short-chain-enoyl-CoA hydratase: X636_18000.
- (S)-3-Hydroxybutanoyl-CoA <=> Acetoacetyl-CoA. (S)-3-Hydroxybutanoyl-CoA + NAD+ <=> Acetoacetyl-CoA + NADH + H+ (R01975, EC 1.1.1.35). Catalysed by 3-hydroxyacyl-CoA dehydrogenase: X636_14520, X636_24165.
- (S)-3-Hydroxybutanoyl-CoA <=> Acetoacetyl-CoA. (S)-3-Hydroxybutanoyl-CoA + NADP+ <=> Acetoacetyl-CoA + NADPH + H+ (R01976, EC 1.1.1.157). Catalysed by 3-hydroxybutyryl-CoA dehydrogenase: X636_12390, X636_19780.
- (R)-3-Hydroxybutanoyl-CoA <=> Acetoacetyl-CoA. (R)-3-Hydroxybutanoyl-CoA + NADP+ <=> Acetoacetyl-CoA + NADPH + H+ (R01977, EC 1.1.1.36). Catalysed by acetoacetyl-CoA reductase: X636_23780, X636_24645.
- (R)-3-Hydroxybutanoyl-CoA <=> Poly-beta-hydroxybutyrate. n (R)-3-Hydroxybutanoyl-CoA <=> Poly-beta-hydroxybutyrate + n CoA (R04254, EC 2.3.1.304). Catalysed by poly[(R)-3-hydroxyalkanoate] polymerase subunit PhaC: X636_23770, X636_24655.
- Poly-beta-hydroxybutyrate <=> (R)-3-((R)-3-Hydroxybutanoyloxy)butanoate. Poly-beta-hydroxybutyrate + H2O <=> Poly[(R)-3-hydroxybutanoate]x + (R)-3-((R)-3-Hydroxybutanoyloxy)butanoate (R05118, EC 3.1.1.75). Catalysed by poly(3-hydroxybutyrate) depolymerase: X636_19320.
- 4-Hydroxybutanoic acid <=> Succinate semialdehyde. 4-Hydroxybutanoic acid + NAD+ <=> Succinate semialdehyde + NADH + H+ (R01644, EC 1.1.1.61). Catalysed by 4-hydroxybutyrate dehydrogenase: X636_14260.
- Maleic acid <=> Fumarate (R01087, EC 5.2.1.1). Catalysed by maleate isomerase: X636_01870, X636_17550.
- Succinyl-CoA <=> Succinate. Succinyl-CoA + Acetate <=> Acetyl-CoA + Succinate (R10343, EC 2.8.3.18). Catalysed by succinyl-CoA:acetate CoA-transferase: X636_01390.
